D-Glutamine and D-glutamate metabolism in Escherichia coli (strain ATCC 9637 / CCM 2024 / DSM 1116 / NCIMB 8666 / NRRL B-766 / W)
Subsystem of Path2Models BMID000000142273, a genome-scale metabolic model of Escherichia coli (strain ATCC 9637 / CCM 2024 / DSM 1116 / NCIMB 8666 / NRRL B-766 / W). It holds 7 reactions and 18 genes.
The model assigns no subsystems; reactions are grouped by the KEGG pathway of their KEGG reaction, so a group may be only a fragment of its pathway. Arrows are two-way because the pipeline did not curate directions.

- H2O + L-glutamine zwitterion <=> NH4(+) + L-glutamate in the intracellular. L-Glutamine amidohydrolase (EC 1.4.1.13, 1.4.7.1, 3.5.1.2, 3.5.1.38, 4.3.3.6, 6.3.5.4, 6.3.5.5), encoded by ECW_m0558 or ECW_m1653 or ECW_m4174 or MetaCyc_GJE5_32_MONOMER or MetaCyc_GJE5_557_MONOMER or MetaCyc_GJE5_724_MONOMER or MetaCyc_GJE5_1650_MONOMER or MetaCyc_GJE5_3476_MONOMER.
- H2O + NADP(+) + L-glutamate <=> H(+) + NH4(+) + 2-oxoglutarate + NADPH in the intracellular. L-Glutamate:NADP+ oxidoreductase (deaminating) (EC 1.4.1.13, 1.4.1.2, 1.4.1.3, 1.4.1.4), encoded by ECW_m1930 or ECW_m3485 or ECW_m3486 or MetaCyc_GJE5_1927_MONOMER or MetaCyc_GJE5_3476_MONOMER.
- H2O + NAD(+) + L-glutamate <=> H(+) + NADH(2-) + NH4(+) + 2-oxoglutarate in the intracellular. L-glutamate:NAD+ oxidoreductase (deaminating) (EC 1.4.1.2, 1.4.1.3, 1.4.1.4), encoded by ECW_m1930 or ECW_m3485 or ECW_m3486.
- NH4(+) + D-glutamate <=> D-glutamine + H2O in the intracellular. D-Glutamine amidohydrolase (EC 3.5.1.2, 3.5.1.35, 3.5.1.38), encoded by ECW_m0558 or ECW_m1653.
- L-glutamate <=> D-glutamate in the intracellular. glutamate racemase (EC 5.1.1.3), encoded by ECW_m4325 or MetaCyc_GJE5_4314_MONOMER.
- H(+) + ADP + phosphate + UDP-N-acetylmuramoyl-L-alanyl-D-glutamate(4-) <=> UDP-N-acetylmuramoyl-L-alaninate(3-) + ATP + D-glutamate in the intracellular. UDP-N-acetylmuramoyl-L-alanine:D-glutamate ligase(ADP-forming) (EC 6.3.2.9), encoded by ECW_m0087 or MetaCyc_GJE5_87_MONOMER.
- H(+) + UDP-N-acetylmuramoyl-L-alaninate(3-) + ADP + phosphate <=> ATP + L-alanine zwitterion + UDP-N-acetyl-alpha-D-muramate in the intracellular. UDP-N-acetylmuramate:L-alanine ligase (ADP-forming) (EC 6.3.2.8), encoded by ECW_m0090 or MetaCyc_GJE5_90_MONOMER.